NCI_H226 (SysBioChalmers/EnzymeConstrained_humanModels), a genome-scale metabolic model of Homo sapiens: subsystems with one or two reactions

Nitrogen metabolism
- CO2 + H2O <-> carbonate in the extracellular. HMR_5407 (EC 4.2.1.1), encoded by CA2 or CA9 or NAE1 or CA5B. PMID 10938543, 11493685, 12713833, 12747791, 14640555, 17259996, 17504134, 17826101, 7011879, 7672338.

Fatty acid desaturation (odd-chain)
- H+ + heptadecanoyl-CoA + NADPH + O2 -> (10Z)-heptadecenoyl-CoA + 2 H2O + NADP+ in the cytosol. Stearoyl Coenzyme A 9-Desaturase (EC 1.14.19.1), encoded by SCD or SCD5.
- H+ + heptadecanoyl-CoA + NADPH + O2 -> 9-heptadecenoyl-CoA + 2 H2O + NADP+ in the cytosol. Stearoyl Coenzyme A 9-Desaturase (EC 1.14.19.1), encoded by SCD or SCD5.

R group synthesis
- palmitoyl-CoA -> R Group 1 Coenzyme A in the cytosol. R Group Artificial Flux, no gene assigned.

Heme synthesis
- 3 O2 + 2 protoporphyrinogen IX -> 6 H2O + 2 protoporphyrin in the mitochondria. Protoporphyrinogen Oxidase, Mitochondrial (EC 1.3.3.4), encoded by PPOX. PMID 8771201.
- Fe2+ + protoporphyrin -> 2 H+ + heme in the mitochondria. Ferrochelatase, Mitochondrial (EC 4.99.1.1), encoded by FECH. PMID 7983009.

Heme degradation
- 5 H+ + heme + 3 NADPH + 3 O2 -> biliverdin + CO + Fe2+ + 3 H2O + 3 NADP+ in the cytosol. Heme Oxygenase 1 (EC 1.14.99.3), encoded by HMOX1 or HMOX2. PMID 16356137.
- bilirubin + UDP-glucuronate <-> bilirubin-monoglucuronoside + UDP in the cytosol. UDP-Glucuronosyltransferase 1-10 Precursor, Cytosol, no gene assigned. PMID 21749716.

Triacylglycerol synthesis
- 1-acylglycerol-3P-LD-TG1 pool + H2O -> glycerol + H+ + R Total 2 Position in the cytosol. Lipase (EC 3.1.1.23), encoded by MGLL. PMID 9495531.

Phenylalanine metabolism
- AKG + phenylalanine <-> glutamate + phenylpyruvate in the mitochondria. Phenylalanine Transaminase, Mitochondrial (EC 2.6.1.58), encoded by GOT2.

CoA synthesis
- ATP + cysteine + D-4-phosphopantothenate -> (R)-4-phosphopantothenoyl-cysteine + AMP + H+ + PPi in the cytosol. Phosphopantothenate-Cysteine Ligase (EC 3.1.3.4), encoded by PPCS.

Beta oxidation of odd-chain fatty acids (peroxisomal)
- 10 CoA + 10 H2O + 10 NAD+ + 10 O2 + tricosanoyl-CoA -> 10 acetyl-CoA + 10 H+ + 10 H2O2 + 10 NADH + propanoyl-CoA in the peroxisome. HMR 3056, no gene assigned. PMID 16756494.